Cardiolipin Biosynthesis CL(22:6(4Z,7Z,10Z,13Z,16Z,19Z)/22:5(4Z,7Z,10Z,13Z,16Z)/18:1(9Z)/16:0) (SMP0341222)

Organism: Mus musculus
Category: Metabolite Pathway / Metabolic

Summary:
Cardiolipin (CL) is an important component of the inner mitochondrial membrane where it constitutes about 20% of the total lipid composition. It is essential for the optimal function of numerous enzymes that are involved in mitochondrial energy metabolism (Wikipedia). Cardiolipin biosynthesis occurs mainly in the mitochondria, but there also exists an alternative synthesis route for CDP-diacylglycerol that takes place in the endoplasmic reticulum. This second route may supplement this pathway. All membrane-localized enzymes are coloured dark green in the image. First, dihydroxyacetone phosphate (or glycerone phosphate) from glycolysis is used by the cytosolic enzyme glycerol-3-phosphate dehydrogenase [NAD(+)] to synthesize sn-glycerol 3-phosphate. Second, the mitochondrial outer membrane enzyme glycerol-3-phosphate acyltransferase esterifies an acyl-group to the sn-1 position of sn-glycerol 3-phosphate to form 1-acyl-sn-glycerol 3-phosphate (lysophosphatidic acid or LPA). Third, the enzyme 1-acyl-sn-glycerol-3-phosphate acyltransferase converts LPA into phosphatidic acid (PA or 1,2-diacyl-sn-glycerol 3-phosphate) by esterifying an acyl-group to the sn-2 position of the glycerol backbone. PA is then transferred to the inner mitochondrial membrane to continue cardiolipin synthesis. Fourth, magnesium-dependent phosphatidate cytidylyltransferase catalyzes the conversion of PA into CDP-diacylglycerol. Fifth, CDP-diacylglycerol--glycerol-3-phosphate 3-phosphatidyltransferase synthesizes phosphatidylglycerophosphate (PGP). Sixth, phosphatidylglycerophosphatase and protein-tyrosine phosphatase dephosphorylates PGP to form phosphatidylglycerol (PG). Last, cardiolipin synthase catalyzes the synthesis of cardiolipin by transferring a phosphatidyl group from a second CDP-diacylglycerol to PG. It requires a divalent metal cation cofactor.

References:
PMID 3027100, PMID 3755721, PMID 3015943, PMID 1721057, PMID 16682971, PMID 16141072